AGORA2 Escherichia coli APEC O78: Reactions with no subsystem
Organism: Escherichia coli APEC O78
41 reactions and 19 genes.

1. ATP synthase (four protons for one ATP), periplasmatic
   ADP [cytosol] + 4 H+ [periplasm] + phosphate [cytosol] -> ATP [cytosol] + H2O [cytosol] + 3 H+ [cytosol]

2. cytochrome oxidase bd (ubiquinol-8: 2 protons), periplasmatic
   2 H+ [cytosol] + 0.5 O2 [cytosol] + Ubiquinol-8 [cytosol] -> H2O [cytosol] + 2 H+ [periplasm] + Ubiquinone-8 [cytosol]

3. formate dehydrogenase (quinone-8: 2 protons), periplasmatic
   Formate [cytosol] + 3 H+ [cytosol] + Ubiquinone-8 [cytosol] -> CO2 [cytosol] + 2 H+ [periplasm] + Ubiquinol-8 [cytosol]

4. FMNH2-dependent monooxygenase, EC 1.14.14.5
   Reduced FMN + Isethionic acid + O2 -> FMN + glycolaldehyde + H2O + H+ + Sulfite  (cytosol)
   Genes: WP_000055996.1 or APECO78_RS08995

5. FMNH2-dependent monooxygenase (methanesulfonate), EC 1.14.14.34, 1.14.14.5, 1.14.14.
   Reduced FMN + methanesulfonate + O2 -> formaldehyde + FMN + H2O + H+ + Sulfite  (cytosol)
   Genes: APECO78_RS08995 or WP_000055996.1

6. FMNH2-dependent monooxygenase (ethanesulfonate)
   ethanesulfonate + Reduced FMN + O2 -> Acetaldehyde + FMN + H2O + H+ + Sulfite  (cytosol)
   Genes: WP_000055996.1 or APECO78_RS08995

7. FMNH2-dependent monooxygenase (butanesulfonate), EC 1.14.14.5
   butanesulfonate + Reduced FMN + O2 -> Butanal + FMN + H2O + H+ + Sulfite  (cytosol)
   Genes: WP_000055996.1 or APECO78_RS08995

8. FMN-dependent monooxygenase (hexanesulfonate)
   Reduced FMN + hexanesulfonate + O2 -> FMN + H2O + H+ + hexanal + Sulfite  (cytosol)
   Genes: APECO78_RS08995 or WP_000055996.1

9. FMNH2-dependent monooxygenase (sulfoacetate)
   Reduced FMN + O2 + sulfoacetate -> FMN + glyoxylate + H2O + H+ + Sulfite  (cytosol)
   Genes: APECO78_RS08995 or WP_000055996.1

10. Fe2 NAD oxidoreductase
   2 Fe2+ + H+ + NAD+ <-> 2 Fe3+ + NADH  (cytosol)
   Genes: APECO78_RS08055

11. bio1
   0.0030965 10-Formyltetrahydrofolate + 0.0030965 2-Demethylmenaquinone 8 + 0.0030965 5-Methyltetrahydrofolate + 0.0030965 acyl carrier protein + 0.025011 Peptidoglycan polymer (n subunits) + 0.0030965 Adenosylcobalamin + 0.42793 L-alanine + 0.0030965 S-Adenosyl-L-methionine + 0.2467 L-arginine + 0.20083 L-asparagine + 0.20083 L-aspartate + 40.1102 ATP + 0.0030965 calcium(2+) + 0.0030965 Chloride + 0.010648 cardiolipin (tetraoctadecanoyl, n-C18:0) + 0.010648 cardiolipin (14-methyl-hexadecanoyl, anteiso-C17) + 0.010648 cardiolipin (15-methyl-hexadecanoyl, iso-C17) + 0.0030965 CoA + 0.0030965 Co2+ + 0.025011 core oligosaccharide lipid A + 0.084104 CTP + 0.0030965 Cu2+ + 0.076147 L-cysteine + 0.015796 dATP + 0.016245 dCTP + 0.016245 dGTP + DNA replication + 0.02504 dTDP-L-rhamnose + 0.015796 dTTP + 0.0030965 FAD + 0.0030965 Fe2+ + 0.0030965 Fe3+ + 0.21909 L-glutamine + 0.21909 L-glutamate + 0.50987 Glycine + 0.0030965 Reduced glutathione + 0.13541 GTP + 35.5403 H2O + 0.079264 L-histidine + 0.2418 L-isoleucine + 0.0030965 potassium + 0.02504 KDO(2)-lipid IV(A) with laurate + 0.37539 L-leucine + 0.28544 L-lysine + 0.1278 L-methionine + 0.0030965 magnesium + 0.0030965 Mn2+ + 0.0030965 Menaquinone 8 + 0.0030965 NAD+ + 0.0030965 NADP+ + 0.010648 phosphatidylethanolamine (dioctadecanoyl, n-C18:0) + 0.010648 Phosphatidylethanolamine (14-methyl-hexadecanoyl, anteiso-C17) + 0.010648 Phosphatidylethanolamine (15-methyl-hexadecanoyl, iso-C17) + 0.010648 Phosphatidylglycerol (dioctadecanoyl, n-C18:0) + 0.010648 Phosphatidylglycerol (14-methyl-hexadecanoyl, anteiso-C17) + 0.010648 Phosphatidylglycerol (15-methyl-hexadecanoyl, iso-C17) + 0.15452 L-phenylalanine + 0.0030965 Protoheme + 0.18435 L-proline + Protein biosynthesis + 0.0030965 Putrescine + 0.0030965 Pyridoxal 5-phosphate + 0.0030965 Ubiquinone-8 + 0.0030965 Riboflavin + RNA transcription + 0.17946 L-serine + 0.0030965 Siroheme + 0.0030965 sulfate + 0.0030965 Spermidine + 0.0030965 5,6,7,8-Tetrahydrofolate + 0.0030965 Thiamine diphosphate + 0.21107 L-threonine + 0.047202 L-tryptophan + 0.12068 L-tyrosine + 0.025011 Undecaprenyl diphosphate + 0.090832 UTP + 0.35223 L-valine + 0.0030965 Zinc -> 0.025011 Peptidoglycan polymer (n-1 subunits) + 40 ADP + 0.0030965 apoprotein + Produced biomass + 0.0030965 Cobinamide + 0.0030965 5,6-Dimethylbenzimidazole + 40 H+ + 39.9969 phosphate + 0.4846 Diphosphate  (cytosol)

12. flavin reductase (NAD), EC 1.5.1.36, 1.5.1.41
   H+ + NADH + Riboflavin -> NAD+ + Reduced riboflavin  (cytosol)
   Genes: APECO78_RS06330

13. frdo, EC 1.18.1.2
   Reduced ferredoxin + NADP+ -> Oxidized ferredoxin + H+ + NADPH  (cytosol)
   Genes: WP_000796320.1 or WP_001286998.1 or APECO78_RS00375

14. hydrogen:ferredoxin oxidoreductase, EC 1.12.7.2
   Reduced ferredoxin -> Oxidized ferredoxin + Hydrogen  (cytosol)

15. hydrogenase (ubiquinone-8: 2 protons), periplasmatic
   Hydrogen [cytosol] + 2 H+ [cytosol] + Ubiquinone-8 [cytosol] -> 2 H+ [periplasm] + Ubiquinol-8 [cytosol]

16. Hydrogenase (menaquinone8: 2 protons), periplasmatic
   Hydrogen [cytosol] + 2 H+ [cytosol] + Menaquinone 8 [cytosol] -> 2 H+ [periplasm] + Menaquinol 8 [cytosol]

17. Cytochrome oxidase, proton pump (Menaquinol), periplasmatic
   4 H+ [cytosol] + Menaquinol 8 [cytosol] + 0.5 O2 [cytosol] -> H2O [cytosol] + 4 H+ [periplasm] + Menaquinone 8 [cytosol]

18. NADH dehydrogenase (menaquinone-8 & 0 protons), EC 1.6.5.3
   H+ + Menaquinone 8 + NADH -> Menaquinol 8 + NAD+  (cytosol)
   Genes: WP_000211045.1 or APECO78_RS09905

19. cytochrome oxidase bd (menaquinol-8: 2 protons), periplasmatic
   2 H+ [cytosol] + Menaquinol 8 [cytosol] + 0.5 O2 [cytosol] -> H2O [cytosol] + 2 H+ [periplasm] + Menaquinone 8 [cytosol]

20. Dimethyl sulfoxide reductase (Menaquinol 8), EC 1.8.5.3
   Dimethyl sulfoxide + Menaquinol 8 -> Dimethyl sulfide + H2O + Menaquinone 8  (cytosol)
   Genes: APECO78_RS08580 and APECO78_RS08575 and APECO78_RS08570

21. Dimethyl sulfoxide reductase (Menaquinol), periplasmatic
   Dimethyl sulfoxide [periplasm] + Menaquinol 8 [cytosol] -> Dimethyl sulfide [periplasm] + H2O [periplasm] + Menaquinone 8 [cytosol]

22. Ammonia-forming cytochrome c nitrite reductase, periplasmic (Menaquinol), periplasmatic
   2 H+ [periplasm] + 3 Menaquinol 8 [cytosol] + Nitrite [periplasm] -> 2 H2O [periplasm] + 3 Menaquinone 8 [cytosol] + Ammonium [periplasm]

23. Nitrate reductase (Menaquinol-8), periplasmatic
   2 H+ [cytosol] + Menaquinol 8 [cytosol] + Nitrate [cytosol] -> H2O [cytosol] + 2 H+ [periplasm] + Menaquinone 8 [cytosol] + Nitrite [cytosol]

24. nitrite Reductase (NADH), EC 1.7.1.15
   5 H+ + 3 NADH + Nitrite -> 2 H2O + 3 NAD+ + Ammonium  (cytosol)
   Genes: 1274814.3.4218_50.peg

25. Nitrite reductase (NADP), EC 1.7.1.4
   5 H+ + 3 NADPH + Nitrite -> 2 H2O + 3 NADP+ + Ammonium  (cytosol)
   Genes: 1274814.3.4218_50.peg

26. Cytochrome c nitrite reductase, EC 1.7.2.2
   6 Ferricytochrome c + 2 H2O + Ammonium <-> 6 Ferrocytochrome C + 8 H+ + Nitrite  (cytosol)
   Genes: APECO78_RS01330

27. Respiratory nitrate reductase, periplasmic (Menaquinol), periplasmatic
   Menaquinol 8 [cytosol] + Nitrate [periplasm] -> H2O [periplasm] + Menaquinone 8 [cytosol] + Nitrite [periplasm]

28. Ammonia-forming cytochrome c nitrite reductase, periplasmic (Ubiquinol), periplasmatic
   2 H+ [periplasm] + Nitrite [periplasm] + 3 Ubiquinol-8 [cytosol] -> 2 H2O [periplasm] + Ammonium [periplasm] + 3 Ubiquinone-8 [cytosol]

29. Trimethylamine N-oxide reductase (menaquinol 8), EC 1.6.6.9
   H+ + Menaquinol 8 + Trimethylamine N-oxide -> H2O + Menaquinone 8 + trimethylamine  (cytosol)
   Genes: APECO78_RS08575 and APECO78_RS08570 and APECO78_RS08580

30. Trimethylamine N-oxide reductase menaquinol 8 (extracellular) irreversible, periplasmatic
   H+ [periplasm] + Menaquinol 8 [cytosol] + Trimethylamine N-oxide [periplasm] -> H2O [periplasm] + Menaquinone 8 [cytosol] + trimethylamine [periplasm]

31. Trimethylamine N-oxide reductase demethylmenaquinol 8 (extracellular), periplasmatic
   2-Demethylmenaquinol 8 [cytosol] + H+ [periplasm] + Trimethylamine N-oxide [periplasm] <-> 2-Demethylmenaquinone 8 [cytosol] + H2O [periplasm] + trimethylamine [periplasm]

32. Hydrogenase (Demethylmenaquinone-8: 2 protons), EC 1.12.99.6
   2-Demethylmenaquinone 8 + Hydrogen -> 2-Demethylmenaquinol 8  (cytosol)
   Genes: (APECO78_RS09195 or APECO78_RS19530) and (APECO78_RS09190 or APECO78_RS19545)

33. Dimethyl sulfoxide reductase (Demethylmenaquinol 8), EC 1.8.5.3
   2-Demethylmenaquinol 8 + Dimethyl sulfoxide -> 2-Demethylmenaquinone 8 + Dimethyl sulfide + H2O  (cytosol)
   Genes: APECO78_RS08580 and APECO78_RS08570 and APECO78_RS08575

34. NADH dehydrogenase (demethylmenaquinone-8 & 0 protons), EC 1.6.5.3
   2-Demethylmenaquinone 8 + H+ + NADH -> 2-Demethylmenaquinol 8 + NAD+  (cytosol)
   Genes: APECO78_RS09905 or WP_000211045.1

35. Dimethyl sulfoxide reductase (2-demethylmenaquinone), periplasmatic
   2-Demethylmenaquinol 8 [cytosol] + Dimethyl sulfoxide [periplasm] -> 2-Demethylmenaquinone 8 [cytosol] + Dimethyl sulfide [periplasm] + H2O [periplasm]

36. Trimethylamine N-oxide reductase (demethylmenaquinol 8), EC 1.6.6.9
   2-Demethylmenaquinol 8 + H+ + Trimethylamine N-oxide -> 2-Demethylmenaquinone 8 + H2O + trimethylamine  (cytosol)
   Genes: APECO78_RS08580 and APECO78_RS08570 and APECO78_RS08575

37. NADH dehydrogenase (ubiquinone-8 ), EC 1.6.5.3
   H+ + NADH + Ubiquinone-8 -> NAD+ + Ubiquinol-8  (cytosol)
   Genes: APECO78_RS09905 or WP_000211045.1

38. NADH dehydrogenase (ubiquinone-8 & 3.5 protons), periplasmatic
   4.5 H+ [cytosol] + NADH [cytosol] + Ubiquinone-8 [cytosol] -> 3.5 H+ [periplasm] + NAD+ [cytosol] + Ubiquinol-8 [cytosol]

39. Nitrate reductase (Ubiquinol-8), periplasmatic
   2 H+ [cytosol] + Nitrate [cytosol] + Ubiquinol-8 [cytosol] -> H2O [cytosol] + 2 H+ [periplasm] + Nitrite [cytosol] + Ubiquinone-8 [cytosol]

40. Respiratory nitrate reductase, periplasmic (Ubiquinol), periplasmatic
   Nitrate [periplasm] + Ubiquinol-8 [cytosol] -> H2O [periplasm] + Nitrite [periplasm] + Ubiquinone-8 [cytosol]

41. sn-glycerol 3-phosphate:quinone oxidoreductase
   Glycerol 3-phosphate + Chinone <-> Dihydroxyacetone phosphate + Hydroquinone  (cytosol)
   Genes: WP_000448153.1